One subsystem of Gut microbiome atlas model msp_0709, a genome-scale metabolic model of Firmicutes bacterium CAG:341 (metagenomic species pangenome msp_0709): 19 reactions.
The model file names no subsystems; reactions are grouped by the subsystem or pathway that their identifiers have in BiGG, VMH, KEGG or MetaCyc, so a group may be only a fragment of its pathway.

1. ATP:oxaloacetate carboxy-lyase (transphosphorylating), EC 4.1.1.49
   ATP + Oxaloacetate + H+ → ADP + CO2 + Phosphoenolpyruvate  (cytosol)

2. ATP:pyruvate O2-phosphotransferase, EC 2.7.1.40
   ADP + Phosphoenolpyruvate → ATP + Pyruvate  (cytosol)

3. pyruvate:thiamin diphosphate acetaldehydetransferase, EC 1.2.4.1, 2.2.1.6, 4.1.1.1
   Pyruvate + TPP + H+ → CO2 + 2-Hydroxyethyl-ThPP  (cytosol)

4. 2-(alpha-Hydroxyethyl)thiamine diphosphate:lipoamide, EC 1.2.4.1
   Lipoamide + 2-Hydroxyethyl-ThPP → TPP + S-Acetyldihydrolipoamide  (cytosol)

5. acetyl-CoA:enzyme N6-(dihydrolipoyl)lysine S-acetyltransferase, EC 2.3.1.12
   Acetyl-CoA + Dihydrolipoamide ⇌ CoA + S-Acetyldihydrolipoamide  (cytosol)

6. (S)-Lactate:NAD+ oxidoreductase, EC 1.1.1.27
   NADH + Pyruvate + H+ → NAD + L-Lactate  (cytosol)

7. pyruvate:ferredoxin 2-oxidoreductase (CoA-acetylating), EC 1.2.7.1
   CoA + Pyruvate + 2 Oxidizedferredoxin → CO2 + Acetyl-CoA + 2 H+ + 2 Reducedferredoxin  (cytosol)

8. GTP:oxaloacetate carboxy-lyase (transphosphorylating), EC 4.1.1.32
   Oxaloacetate + GTP + H+ → CO2 + GDP + Phosphoenolpyruvate  (cytosol)

9. ITP:oxaloacetate carboxy-lyase (transphosphorylating), EC 4.1.1.32
   Oxaloacetate + H+ + ITP → CO2 + Phosphoenolpyruvate + IDP  (cytosol)

10. Ethanol:NAD+ oxidoreductase, EC 1.1.1.1, 1.1.1.71
   NAD + Ethanol ⇌ NADH + H+ + Acetaldehyde  (cytosol)

11. alpha-D-Glucose 1-phosphate 1,6-phosphomutase, EC 5.4.2.2, 5.4.2.5
   Glucose-1-phosphate ⇌ D-glucose-6-phosphate  (cytosol)

12. alpha-D-Glucose 6-phosphate ketol-isomerase, EC 5.1.3.15, 5.3.1.9
   D-glucose-6-phosphate ⇌ beta-D-Glucose 6-phosphate  (cytosol)

13. beta-D-Glucose 6-phosphate ketol-isomerase, EC 5.3.1.9
   beta-D-Glucose 6-phosphate ⇌ D-fructose-6-phosphate  (cytosol)

14. D-Glyceraldehyde-3-phosphate ketol-isomerase, EC 5.3.1.1
   Glyceraldehyde3-phosphate ⇌ Glycerone-phosphate  (cytosol)

15. D-Glyceraldehyde-3-phosphate:NAD+ oxidoreductase(phosphorylating), EC 1.2.1.12, 1.2.1.13, 1.2.1.59
   NAD + Phosphate + Glyceraldehyde3-phosphate ⇌ NADH + 1,3-Bisphospho-D-glycerate  (cytosol)

16. ATP:3-phospho-D-glycerate 1-phosphotransferase, EC 2.7.2.3
   ADP + 1,3-Bisphospho-D-glycerate → ATP + H+ + 3-Phosphoglycerate  (cytosol)

17. 2-Phospho-D-glycerate 2,3-phosphomutase, EC 5.4.2.1, 5.4.2.4
   2-Phospho-D-glycerate ⇌ 3-Phosphoglycerate  (cytosol)

18. alpha-D-Glucose 1-epimerase, EC 5.1.3.3
   D-Glucose ⇌ beta-D-Glucose  (cytosol)

19. ATP:D-glucose 6-phosphotransferase, EC 2.7.1.1, 2.7.1.2
   ATP + beta-D-Glucose → ADP + beta-D-Glucose 6-phosphate  (cytosol)

Subsystem: Glycolysis / Gluconeogenesis